Alternate Carbon Metabolism in an organism or community that the file does not name
Subsystem of Lactocaseibacillus rhamnosus GG ATCC53103 (LGG) (RLChang-Lab/iGR413-LGG), a genome-scale metabolic model of an organism or community that the file does not name. It holds 33 reactions and 35 genes.

- H2O + N Acetyl D galactosamine 6 phosphate C8H16NO9P => Acetate + D Galactosamine 6 phosphate C6H14NO8P in the cytosol. N-acetylgalactosamine-6-phosphate amidohydrolase (EC 3.5.1.25), encoded by A0A7S7JGC7. Rhea no_rhea.
- Nicotinamide adenine dinucleotide - reduced + H+ + D-Glyceraldehyde <=> Nicotinamide adenine dinucleotide + Glycerol in the cytosol. alcohol dehydrogenase (glycerol) (EC 1.1.1.21, 1.1.1.72), no gene assigned. Rhea 30027, 30028.
- Nicotinamide adenine dinucleotide + Glycerol => Nicotinamide adenine dinucleotide - reduced + H+ + Dihydroxyacetone in the cytosol. Glycerol dehydrogenase (EC 1.1.1.6), encoded by A0A7S7FSJ2. Rhea 13769, 13770.
- Phosphoenolpyruvate + Dihydroxyacetone => Pyruvate + Dihydroxyacetone phosphate in the cytosol. Dihydroxyacetone phosphotransferase (EC 2.7.1.121), encoded by C7T963 or A0A809NE61. Rhea 18381, 18382.
- L-Fuculose 1-phosphate <=> H+ + Dihydroxyacetone phosphate + L-Lactaldehyde + Glycerol 1-phosphate in the cytosol. L-Fuculose 1-phosphate <=> Glycerone phosphate + (S)-Lactaldehyde (EC 4.1.2.17), no gene assigned. Rhea 12933.
- ATP + Glycerol => ADP + H+ + Glycerol 3-phosphate in the cytosol. Glycerol kinase (EC 2.7.1.30), encoded by A0A7S7FNJ5 or Ribokinase [A0A809MYY2] or C7T9S4 or A0A7S7FQP3. Rhea 21644, 21645.
- L-fucose <=> L-fuculose in the cytosol. L-fucose isomerase (EC 5.3.1.3), encoded by A0A7S7FS68. Rhea no_rhea.
- ATP + L-fuculose => ADP + L-Fuculose 1-phosphate in the cytosol. L-fuculokinase (EC 2.7.1.51), encoded by Aminopeptidase [A0A809N4Q6]. Rhea 12376, 12377.
- Glycolate + Ubiquinone-8 => Glyoxylate + Ubiquinol-8 in the cytosol. Glycolate oxidase, no gene assigned. Rhea no_rhea.
- Glycolate + Menaquinone 8 => Glyoxylate + Menaquinol 8 in the cytosol. Glycolate oxidase, no gene assigned. Rhea no_rhea.
- D-Mannonate <=> H2O + 2-Dehydro-3-deoxy-D-gluconate in the cytosol. D-mannonate hydrolyase (EC 4.2.1.8), encoded by A0A7S7JF67. Rhea 20097, 20098.
- ATP + 2-Dehydro-3-deoxy-D-gluconate <=> ADP + H+ + 2-Dehydro-3-deoxy-D-gluconate 6-phosphate in the cytosol. 2-dehydro-3-deoxygluconokinase (EC 2.7.1.178, 2.7.1.45), encoded by A0A7S7JFK1 or A0A830Q9V9. Rhea 14797, 14798.
- H2O + N-Acetyl-D-glucosamine 6-phosphate => Acetate + D-Glucosamine 6-phosphate in the cytosol. N-acetylglucosamine-6-phosphate deacetylase (EC 3.5.1.25), encoded by A0A7S7JGC7. Rhea 22936, 22937.
- H2O + Sucrose 6-phosphate => D-Glucose 6-phosphate + Beta-D-fructose in the cytosol. Beta-fructofuranosidase (EC 3.2.1.26), encoded by A0A7S7FR47. Rhea no_rhea.
- D-Glucose 1-phosphate <=> D-Glucose 6-phosphate in the cytosol. Phosphoglucomutase (EC 5.4.2.2, 5.4.2.5, 5.4.2.8), encoded by A0A7S7FN75. Rhea no_rhea.
- ATP + H+ + D-Fructose 1-phosphate => ADP + Beta-D-Fructose 1,6-bisphosphate in the cytosol. Fructose-1-phosphate kinase (EC 2.7.1.56), encoded by A0A7S7FLX1 or A0A7S7FLT8. Rhea 14213, 14214.
- ATP + Alpha D galactose => ADP + H+ + (2R,3R,4S,5R,6R)-3,4,5-trihydroxy-6-(hydroxymethyl)oxan-2-yl phosphate in the cytosol. Galactokinase (EC 2.7.1.6), encoded by A0A7S7FNQ5. Rhea 13553, 13554.
- D-Glucuronate <=> D-Fructuronate in the cytosol. Glucuronate isomerase (D-glucuronate) (EC 5.3.1.12), encoded by A0A830TZ69 or A0A830TYV0. Rhea 13049, 13050.
- Nicotinamide adenine dinucleotide + D-Mannonate <=> Nicotinamide adenine dinucleotide - reduced + H+ + D-Fructuronate in the cytosol. Mannonate oxidoreductase (EC 1.1.1.57), encoded by A0A7S7FMM8. Rhea 15729, 15730.
- D-Galacturonate <=> D-Tagaturonate in the cytosol. Glucuronate isomerase (D-galacturonate) (EC 5.3.1.12), encoded by A0A830TZ69 or A0A830TYV0. Rhea no_rhea.
- Nicotinamide adenine dinucleotide + D-Mannitol 1-phosphate <=> Nicotinamide adenine dinucleotide - reduced + H+ + Beta-D-Fructose 6-phosphate in the cytosol. Mannitol-1-phosphate 5-dehydrogenase (EC 1.1.1.17), encoded by A0A7S7FSI8. Rhea 19661, 19662.
- ATP + D-Ribose <=> ADP + H+ + Alpha-D-Ribose 5-phosphate in the cytosol. Ribokinase (EC 2.7.1.15), encoded by A0A7S7FN46. Rhea no_rhea.
- L-Ribulose 5-phosphate <=> D-Xylulose 5-phosphate in the cytosol. L-ribulose-phosphate 4-epimerase (EC 5.1.3.4), encoded by A0A809ND60. Rhea 22368, 22369.
- ATP + L-Xylulose <=> ADP + H+ + D-Xylulose 5-phosphate in the cytosol. Xyulose to Xyulose5p (EC 2.7.1.17), no gene assigned. Rhea 10967.
- L-Rhamnose <=> L-Rhamnulose in the cytosol. L-rhamnose isomerase (EC 5.3.1.14), encoded by A0A7S7JIB2. Rhea 23160, 23161.
- ATP + L-Rhamnulose => ADP + H+ + L-Rhamnulose 1-phosphate in the cytosol. Rhamnulokinase (EC 2.7.1.5), encoded by Aminopeptidase [A0A809N4Q6]. Rhea 20117, 20118.
- L-Rhamnulose 1-phosphate => Dihydroxyacetone phosphate + L-Lactaldehyde in the cytosol. Rhamnulose-1-phosphate aldolase (EC 4.1.2.19), encoded by A0A809N446 or A0A809N6F9 or A0A809N6M5. Rhea 19689, 19690.
- Nicotinamide adenine dinucleotide + D-Sorbitol 6-phosphate => Nicotinamide adenine dinucleotide - reduced + H+ + Beta-D-Fructose 6-phosphate in the cytosol. Sorbitol-6-phosphate dehydrogenase (EC 1.1.1.140), encoded by A0A7S7FM87. Rhea 19837, 19838.
- UDPglucose <=> UDPgalactose in the cytosol. UDPglucose 4-epimerase (EC 5.1.3.2), encoded by A0A7S7FMR8. Rhea 22168, 22169.
- 2-Deoxy-D-ribose 5-phosphate <=> Acetaldehyde + Glyceraldehyde 3-phosphate in the cytosol. Deoxyribose-phosphate aldolase (EC 4.1.2.4), encoded by A0A7S7FMB0. Rhea 12821, 12822.
- H+ + 3-Dehydro-L-gulonate 6-phosphate => CO2 + L-Xylulose 5-phosphate in the cytosol. 3-keto-L-gulonate 6-phosphate decarboxylase (EC 4.1.1.85), encoded by A0A809N1V7. Rhea 14353, 14354.
- Acetyl-CoA + Maltose => Coenzyme A + Acetyl-maltose in the cytosol. Maltose O-acetyltransferase (EC 2.3.1.79), encoded by A0A7S7JG71. Rhea no_rhea.
- L-Ribulose 5-phosphate => L-Xylulose 5-phosphate in the cytosol. L-xylulose 5-phosphate 3-epimerase (EC 5.-.-.-, 5.1.3.22), encoded by A0A7S7FNA1 or A0A809N4V9. Rhea 18497, 18498.